De Novo Triacylglycerol Biosynthesis TG(i-24:0/22:0/a-15:0) (SMP0042783, PW043687)

Organism: Homo sapiens
Category: Metabolic

Description
A triglyceride (TG, triacylglycerol, TAG, or triacylglyceride) is an ester derived from glycerol and three fatty acids. Triglycerides are the main constituents of body fat in humans and other animals, as well as vegetable fat. They are also present in the blood to enable the bidirectional transference of adipose fat and blood glucose from the liver, and are a major component of human skin oils. (Wikipedia) De novo biosynthesis of triglycerides is also known as the phosphatidic acid pathway, and it is mainly associated with the liver and adipose tissue. All membrane-localized enzymes are coloured dark green in the image. First, dihydroxyacetone phosphate (or glycerone phosphate) from glycolysis is used by the cytosolic enzyme glycerol-3-phosphate dehydrogenase [NAD(+)] to synthesize sn-glycerol 3-phosphate. Second, the mitochondrial outer membrane enzyme glycerol-3-phosphate acyltransferase esterifies an acyl-group to the sn-1 position of sn-glycerol 3-phosphate to form 1-acyl-sn-glycerol 3-phosphate (lysophosphatidic acid or LPA). The next three steps are localized to the endoplasmic reticulum membrane. The enzyme 1-acyl-sn-glycerol-3-phosphate acyltransferase converts LPA into phosphatidic acid (1,2-diacyl-sn-glycerol 3-phosphate) by esterifying an acyl-group to the sn-2 position of the glycerol backbone. Next, magnesium-dependent phosphatidate phosphatase catalyzes the conversion of phosphatidic acid into diacylglycerol. Last, the enzyme diacylglycerol O-acyltransferase synthesizes triacylglycerol from diacylglycerol and a fatty acyl-CoA.

Steps
1. NADH + Dihydroxyacetone phosphate + Hydrogen Ion => NAD + Glycerol 3-phosphate; catalysed by Glycerol-3-phosphate dehydrogenase [NAD(+)], cytoplasmic (GPD1)
2. Isotetracosanoyl-CoA + Glycerol 3-phosphate => Coenzyme A + LPA(i-24:0/0:0); catalysed by Glycerol-3-phosphate acyltransferase 1, mitochondrial (GPAM)
3. LPA(i-24:0/0:0) + Docosanoyl-CoA => Coenzyme A + PA(i-24:0/22:0); catalysed by 1-acyl-sn-glycerol-3-phosphate acyltransferase alpha (AGPAT1)
4. Water + PA(i-24:0/22:0) => DG(i-24:0/22:0/0:0) + Phosphate; catalysed by Phosphatidate phosphatase LPIN1 (LPIN1)
5. Anteisopentadecanoyl-CoA + DG(i-24:0/22:0/0:0) => Coenzyme A + TG(i-24:0/22:0/a-15:0); catalysed by Diacylglycerol O-acyltransferase 1 (DGAT1)

Linked pathways
Glycolysis via Dihydroxyacetone phosphate

Proteins
Glycerol-3-phosphate acyltransferase 1, mitochondrial (GPAM, Q9HCL2); Glycerol-3-phosphate dehydrogenase [NAD(+)], cytoplasmic (GPD1, P21695); 1-acyl-sn-glycerol-3-phosphate acyltransferase alpha (AGPAT1, Q99943); Diacylglycerol O-acyltransferase 1 (DGAT1, O75907); Phosphatidate phosphatase LPIN1 (LPIN1, Q14693)

Metabolites
Anteisopentadecanoyl-CoA; Coenzyme A; DG(i-24:0/22:0/0:0); Dihydroxyacetone phosphate; Docosanoyl-CoA; Glycerol 3-phosphate; Hydrogen Ion; Isotetracosanoyl-CoA; LPA(i-24:0/0:0); NAD; NADH; PA(i-24:0/22:0); Phosphate; TG(i-24:0/22:0/a-15:0); Water

References
PMID 18238778, PMID 21873652, PMID 16214399, PMID 8944226, PMID 24549054, PMID 7772607, PMID 14702039, PMID 17974005